One subsystem of Azotobacter vinelandii CA (jmcamza/biotech-strains-gems), a genome-scale metabolic model of Azotobacter vinelandii CA: 35 reactions and 34 genes.
The model file names no subsystems; reactions are grouped by the subsystem or pathway that their identifiers have in BiGG, VMH, KEGG or MetaCyc, so a group may be only a fragment of its pathway.

1. Acetylornithine deacetylase, EC 3.5.1.16
   N2-Acetyl-L-ornithine + H2O => Acetate + Ornithine  (cytosol)
   Genes: argE

2. Ornithine carbamoyltransferase, EC 2.1.3.3
   Carbamoyl phosphate + Ornithine <=> L-Citrulline + H+ + Phosphate  (cytosol)
   Genes: argF

3. Argininosuccinate synthase, EC 6.3.4.5
   L-Aspartate + ATP + L-Citrulline => AMP + N(omega)-(L-Arginino)succinate + H+ + Diphosphate  (cytosol)
   Genes: ACZ5DL_RS17100

4. Argininosuccinate lyase, EC 4.3.2.1
   N(omega)-(L-Arginino)succinate <=> L-Arginine + Fumarate  (cytosol)
   Genes: argH or ACZ5DL_RS00390

5. Arginine decarboxylase, EC 4.1.1.19
   L-Arginine + H+ => Agmatine + CO2  (cytosol)
   Genes: speA or ACZ5DL_RS09830

6. Agmatinase, EC 3.5.3.11
   Agmatine + H2O => Putrescine + Urea  (cytosol)

7. Spermidine synthase, EC 2.5.1.16
   S-Adenosylmethioninamine + Putrescine => 5-Methylthioadenosine + H+ + Spermidine  (cytosol)
   Genes: speE

8. 5  methylthioadenosine phosphorylase, EC 2.4.2.28
   5-Methylthioadenosine + Phosphate => Adenine + 5-Methylthio-5-deoxy-D-ribose 1-phosphate  (cytosol)
   Genes: ACZ5DL_RS16865

9. 5-methylthioribose-1-phosphate isomerase, EC 5.3.1.23
   5-Methylthio-5-deoxy-D-ribose 1-phosphate <=> 5-Methylthio-5-deoxy-D-ribulose 1-phosphate  (cytosol)
   Genes: mtnA

10. 5-Methylthio-5-deoxy-D-ribulose 1-phosphate dehydratase, EC 4.2.1.109
   5-Methylthio-5-deoxy-D-ribulose 1-phosphate => H2O + 2,3-diketo-5-methylthio-1-phosphopentane  (cytosol)
   Genes: ACZ5DL_RS12525

11. 2,3-diketo-5-methylthio-1-phosphopentane degradation reaction
   3 H2O + 2 NAD+ + 2,3-diketo-5-methylthio-1-phosphopentane => Formate + 4 H+ + 2 NADH + Phosphate + 2-keto-4-methylthiobutyrate  (cytosol)

12. 2-keto-4-methylthiobutyrate transamination, EC 2.6.1.5, 2.6.1.57
   L-Glutamate + 2-keto-4-methylthiobutyrate => 2-Oxoglutarate + L-Methionine  (cytosol)
   Genes: ACZ5DL_RS14195 or ACZ5DL_RS12220

13. 4-aminobutyrate transaminase, EC 2.6.1.19
   4-Aminobutanoate + 2-Oxoglutarate => L-Glutamate + Succinic semialdehyde  (cytosol)
   Genes: gabT

14. N-acetylglutamate synthase, EC 2.3.1.1
   Acetyl-CoA + L-Glutamate => N-Acetyl-L-glutamate + CoA + H+  (cytosol)
   Genes: argA or argJ

15. Acetylglutamate kinase, EC 2.7.2.8
   N-Acetyl-L-glutamate + ATP => N-Acetyl-L-glutamyl 5-phosphate + ADP  (cytosol)
   Genes: argB

16. N-acetyl-g-glutamyl-phosphate reductase, EC 1.2.1.38
   N-Acetyl-L-glutamate 5-semialdehyde + NADP+ + Phosphate <=> N-Acetyl-L-glutamyl 5-phosphate + H+ + NADPH  (cytosol)
   Genes: argC

17. Acetylornithine transaminase, EC 2.6.1.11
   N2-Acetyl-L-ornithine + 2-Oxoglutarate <=> N-Acetyl-L-glutamate 5-semialdehyde + L-Glutamate  (cytosol)
   Genes: WP_012699155.1 or ACZ5DL_RS07465

18. Glutamate 5-kinase, EC 2.7.2.11
   ATP + L-Glutamate => ADP + L-Glutamate 5-phosphate  (cytosol)
   Genes: proB

19. Glutamate-5-semialdehyde dehydrogenase, EC 1.2.1.41
   L-Glutamate 5-phosphate + H+ + NADPH => L-Glutamate 5-semialdehyde + NADP+ + Phosphate  (cytosol)
   Genes: ACZ5DL_RS19695

20. L-glutamate 5-semialdehyde dehydratase (spontaneous)
   L-Glutamate 5-semialdehyde => 1-Pyrroline-5-carboxylate + H+ + H2O  (cytosol)
   Genes: none (spontaneous)

21. 1-pyrroline-5-carboxylate dehydrogenase, EC 1.5.1.12
   1-Pyrroline-5-carboxylate + 2 H2O + NAD+ => L-Glutamate + H+ + NADH  (cytosol)
   Genes: putA

22. Pyrroline-5-carboxylate reductase, EC 1.5.1.2
   1-Pyrroline-5-carboxylate + 2 H+ + NADPH => NADP+ + L-Proline  (cytosol)
   Genes: proC

23. Proline dehydrogenase, EC 1.5.99.8
   FAD + L-Proline => 1-Pyrroline-5-carboxylate + FADH2 + H+  (cytosol)
   Genes: putA

24. Succinate-semialdehyde dehydrogenase (NAD), EC 1.2.1.24
   H2O + NAD+ + Succinic semialdehyde => 2 H+ + NADH + Succinate  (cytosol)
   Genes: gabD

25. Succinate-semialdehyde dehydrogenase (NADP), EC 1.2.1.79
   H2O + NADP+ + Succinic semialdehyde => 2 H+ + NADPH + Succinate  (cytosol)
   Genes: ACZ5DL_RS08565 or gabD

26. Ornithine transaminase, EC 2.6.1.13
   2-Oxoglutarate + Ornithine => L-Glutamate + L-Glutamate 5-semialdehyde  (cytosol)
   Genes: WP_012699155.1

27. Succinylornithine transaminase, EC 2.6.1.81
   2-Oxoglutarate + N2-Succinyl-L-ornithine => L-Glutamate + N2-Succinyl-L-glutamate 5-semialdehyde  (cytosol)
   Genes: ACZ5DL_RS07465

28. Succinylglutamic semialdehyde dehydrogenase, EC 1.2.1.71
   H2O + NAD+ + N2-Succinyl-L-glutamate 5-semialdehyde => 2 H+ + NADH + N2-Succinyl-L-glutamate  (cytosol)

29. Succinylglutamate desuccinylase, EC 3.5.1.96
   H2O + N2-Succinyl-L-glutamate => L-Glutamate + Succinate  (cytosol)

30. Arginine succinyltransferase, EC 2.3.1.109
   L-Arginine + Succinyl-CoA => CoA + H+ + N2-Succinyl-L-arginine  (cytosol)
   Genes: astA and aruF

31. Succinylarginine dihydrolase, EC 3.5.3.23
   2 H+ + 2 H2O + N2-Succinyl-L-arginine => CO2 + 2 Ammonium + N2-Succinyl-L-ornithine  (cytosol)

32. Ornithine Decarboxylase, EC 4.1.1.17
   H+ + Ornithine => CO2 + Putrescine  (cytosol)
   Genes: ACZ5DL_RS17925

33. Adenosylmethionine decarboxylase, EC 4.1.1.50
   S-Adenosyl-L-methionine + H+ => S-Adenosylmethioninamine + CO2  (cytosol)
   Genes: speD

34. Aminopeptidase (pro-gly)
   H2O + L-Prolinylglycine => Glycine + L-Proline  (cytosol)
   Genes: ACZ5DL_RS18230 or pepN

35. Carbamoyl-phosphate synthase (glutamine-hydrolysing), EC 6.3.5.5
   2 ATP + L-Glutamine + H2O + Bicarbonate => 2 ADP + Carbamoyl phosphate + L-Glutamate + 2 H+ + Phosphate  (cytosol)
   Genes: carB and carA

Genes: gabT, argB, argA, argJ, argE, WP_012699155.1, ACZ5DL_RS07465, speD, argC, ACZ5DL_RS18230, pepN, speA, ACZ5DL_RS09830, argH, ACZ5DL_RS00390, ACZ5DL_RS17100, astA, aruF, carB, carA, ACZ5DL_RS19695, proB, ACZ5DL_RS12525, ACZ5DL_RS16865, mtnA, argF, ACZ5DL_RS17925, putA, proC, speE, gabD, ACZ5DL_RS08565, ACZ5DL_RS14195, ACZ5DL_RS12220

Subsystem: Arginine and proline metabolism